Valine, leucine and isoleucine degradation in Toxoplasma gondii ME49
Subsystem of Model Exported from COBRA Toolbox (BioSystemsUM/merlinv4_paper), a genome-scale metabolic model of Toxoplasma gondii ME49. It holds 37 reactions and 60 genes.

reaction | equation | compartment | EC | gene rule | PMID
R01090: L-Leucine:2-oxoglutarate aminotransferase | 2-Oxoglutarate + L-Leucine ⇌ L-Glutamate + 4-Methyl-2-oxopentanoate | unknownCompartment1 | - | TGME49_297850 | -
R01214: L-Valine:2-oxoglutarate aminotransferase | 2-Oxoglutarate + L-Valine ⇌ L-Glutamate + 3-Methyl-2-oxobutanoic acid | unknownCompartment1 | - | TGME49_297850 | -
R02199: L-Isoleucine:2-oxoglutarate aminotransferase | 2-Oxoglutarate + L-Isoleucine ⇌ L-Glutamate + (S)-3-Methyl-2-oxopentanoic acid | unknownCompartment1 | - | TGME49_297850 | -
R04188: L-3-amino-isobutanoate:2-oxoglutarate aminotransferase | 2-Oxoglutarate + L-3-Aminoisobutanoate ⇌ L-Glutamate + (S)-Methylmalonate semialdehyde | unknownCompartment1 | - | TGME49_269110 | -
R03869: (S)-Methylmalonate semialdehyde:NAD+ oxidoreductase | H2O + NAD+ + (S)-Methylmalonate semialdehyde ⇌ NADH + H+ + Methylmalonate | unknownCompartment1 | - | TGME49_222160 or TGME49_257480 or TGME49_311370 | -
R03383: methylmalonate:CoA ligase (AMP-forming) | ATP + CoA + Methylmalonate ⇌ Diphosphate + AMP + (R)-Methylmalonyl-CoA | unknownCompartment1 | - | TGME49_294820 or TGME49_266640 or TGME49_232580 or TGME49_236980 or TGME49_219230 or TGME49_310080 or TGME49_297220 or TGME49_247760 or TGME49_243800 or TGME49_310150 or TGME49_276155 | -
R02765: Methylmalonyl-CoA epimerase | (R)-Methylmalonyl-CoA ⇌ (S)-Methylmalonyl-CoA | unknownCompartment1 | - | TGME49_248400 | -
R01859: propanoyl-CoA:carbon-dioxide ligase (ADP-forming) | ATP + Propanoyl-CoA + HCO3- ⇌ ADP + Orthophosphate + (S)-Methylmalonyl-CoA | unknownCompartment1 | - | TGME49_284190 or ACC1 or ACC2 or TGME49_269680 | -
R04187: L-Alanine:3-oxopropanoate aminotransferase | L-Alanine + (S)-Methylmalonate semialdehyde ⇌ Pyruvate + L-3-Aminoisobutanoate | unknownCompartment1 | - | TGME49_269110 | -
R02050: (R)-3-Amino-2-methylpropanoate:pyruvate aminotransferase | Pyruvate + (R)-3-Amino-2-methylpropanoate ⇌ L-Alanine + 2-Methyl-3-oxopropanoate | unknownCompartment1 | - | TGME49_269110 | -
R00922: 2-Methyl-3-oxopropanoate:NAD+ oxidoreductase (CoA-propanoylating) | NAD+ + CoA + 2-Methyl-3-oxopropanoate → NADH + CO2 + H+ + Propanoyl-CoA | unknownCompartment1 | - | TGME49_222160 or TGME49_257480 or TGME49_311370 | -
R00927: acetyl-CoA:propanoyl-CoA 2-C-acetyltransferase; | Acetyl-CoA + Propanoyl-CoA ⇌ CoA + 2-Methylacetoacetyl-CoA | unknownCompartment1 | - | TGME49_301120 or TGME49_273740 | -
R04203: (2S,3S)-3-hydroxy-2-methylbutanoyl-CoA:NAD+ oxidoreductase | NAD+ + (2S,3S)-3-Hydroxy-2-methylbutanoyl-CoA ⇌ NADH + H+ + 2-Methylacetoacetyl-CoA | unknownCompartment1 | - | TGME49_294820 or TGME49_253960 or TGME49_217740 or TGME49_271888 or TGME49_269120 or HAD2SCP2 or TGME49_290890 or TGME49_269400 or TGME49_226300 or TGME49_306450 or TGME49_232090 or TGME49_317705 or TGME49_310830 or TGME49_202140 or TGME49_242390 | -
R05066: 3-Hydroxy-2-methylpropanoate:NAD+ oxidoreductase | NAD+ + (S)-3-Hydroxyisobutyrate ⇌ NADH + H+ + (S)-Methylmalonate semialdehyde | unknownCompartment1 | - | TGME49_263430 or TGME49_272410 or TGME49_232090 or TGME49_317705 or TGME49_310830 or TGME49_202140 or TGME49_242390 | -
R02197: L-Isoleucine:oxygen oxidoreductase (deaminating) | H2O + Oxygen + L-Isoleucine ⇌ Ammonia + Hydrogen peroxide + (S)-3-Methyl-2-oxopentanoic acid | unknownCompartment1 | - | LSD1 or TGME49_275420 | -
R07603: rxn07434 | Thiamin diphosphate + (S)-3-Methyl-2-oxopentanoic acid → CO2 + 2-Methyl-1-hydroxybutyl-ThPP | unknownCompartment1 | - | PDHE1A or TGME49_239490 or TGME49_292100 or PDHE1B or TGME49_314400 | -
R07604: rxn07435 | Enzyme N6-(lipoyl)lysine + 2-Methyl-1-hydroxybutyl-ThPP → Thiamin diphosphate + [Dihydrolipoyllysine-residue (2-methylpropanoyl)transferase] S-(2-methylbutanoyl)dihydrolipoyllysine | unknownCompartment1 | - | PDHE1A or TGME49_239490 or TGME49_292100 or PDHE1B or TGME49_314400 | -
R07599: rxn07430 | Thiamin diphosphate + 3-Methyl-2-oxobutanoic acid → CO2 + 2-Methyl-1-hydroxypropyl-ThPP | unknownCompartment1 | - | PDHE1A or TGME49_239490 or TGME49_292100 or PDHE1B or TGME49_314400 | -
R07600: rxn07431 | Enzyme N6-(lipoyl)lysine + 2-Methyl-1-hydroxypropyl-ThPP → Thiamin diphosphate + [Dihydrolipoyllysine-residue (2-methylpropanoyl)transferase] S-(2-methylpropanoyl)dihydrolipoyllysine | unknownCompartment1 | - | PDHE1A or TGME49_239490 or TGME49_292100 or PDHE1B or TGME49_314400 | -
R07601: rxn07432 | Thiamin diphosphate + 4-Methyl-2-oxopentanoate → CO2 + 3-Methyl-1-hydroxybutyl-ThPP | unknownCompartment1 | - | PDHE1A or TGME49_239490 or TGME49_292100 or PDHE1B or TGME49_314400 | -
R07602: rxn07433 | Enzyme N6-(lipoyl)lysine + 3-Methyl-1-hydroxybutyl-ThPP → Thiamin diphosphate + [Dihydrolipoyllysine-residue (2-methylpropanoyl)transferase] S-(3-methylbutanoyl)dihydrolipoyllysine | unknownCompartment1 | - | PDHE1A or TGME49_239490 or TGME49_292100 or PDHE1B or TGME49_314400 | -
R04097: 3-methylbutanoyl-CoA:enzyme N6-(dihydrolipoyl)lysine S-(3-methylbutanoyl)transferase | 3-Methylbutanoyl-CoA + Enzyme N6-(dihydrolipoyl)lysine ⇌ CoA + [Dihydrolipoyllysine-residue (2-methylpropanoyl)transferase] S-(3-methylbutanoyl)dihydrolipoyllysine | unknownCompartment1 | - | PDHE2 or TGME49_219550 or TGME49_319920 | -
R02662: 2-methylpropanoyl-CoA:enzyme N6-(dihydrolipoyl)lysine S-(2-methylpropanoyl)transferase | 2-Methylpropanoyl-CoA + Enzyme N6-(dihydrolipoyl)lysine ⇌ CoA + [Dihydrolipoyllysine-residue (2-methylpropanoyl)transferase] S-(2-methylpropanoyl)dihydrolipoyllysine | unknownCompartment1 | - | PDHE2 or TGME49_219550 or TGME49_319920 | -
R03174: (S)-2-methylbutanoyl-CoA:enzyme N6-(dihydrolipoyl)lysine S-(2-methylbutanoyl)transferase | Enzyme N6-(dihydrolipoyl)lysine + (S)-2-Methylbutanoyl-CoA ⇌ CoA + [Dihydrolipoyllysine-residue (2-methylpropanoyl)transferase] S-(2-methylbutanoyl)dihydrolipoyllysine | unknownCompartment1 | - | PDHE2 or TGME49_219550 or TGME49_319920 | -
R01360: (S)-3-hydroxy-3-methylglutaryl-CoA acetoacetate-lyase (acetyl-CoA-forming) | (S)-3-Hydroxy-3-methylglutaryl-CoA ⇌ Acetyl-CoA + Acetoacetate | unknownCompartment1 | - | TGME49_204460 | -
R00238: acetyl-CoA:acetyl-CoA C-acetyltransferase | 2 Acetyl-CoA ⇌ CoA + Acetoacetyl-CoA | unknownCompartment1 | - | TGME49_301120 or TGME49_273740 | -
R01357: Acetoacetate:CoA ligase (AMP-forming) | ATP + CoA + Acetoacetate ⇌ Diphosphate + AMP + Acetoacetyl-CoA | unknownCompartment1 | - | TGME49_266640 or TGME49_232580 or TGME49_219230 | -
R02085: (S)-3-Hydroxy-3-methylglutaryl-CoA hydro-lyase (trans-3-methylglutaconyl-CoA-forming) | (S)-3-Hydroxy-3-methylglutaryl-CoA ⇌ H2O + 3-Methylglutaconyl-CoA | unknownCompartment1 | - | TGME49_317705 or TGME49_310830 or TGME49_202140 or TGME49_224090 or TGME49_242390 | -
R04138: 3-Methylcrotonoyl-CoA:carbon-dioxide ligase (ADP-forming) | ATP + HCO3- + 3-Methylcrotonyl-CoA ⇌ ADP + Orthophosphate + 3-Methylglutaconyl-CoA | unknownCompartment1 | - | TGME49_284190 or ACC1 or ACC2 or TGME49_269680 | -
R02661: 2-methylpropanoyl-CoA:(acceptor) 2,3-oxidoreductase | Acceptor + 2-Methylpropanoyl-CoA ⇌ Reduced acceptor + 2-Methylprop-2-enoyl-CoA | unknownCompartment1 | - | TGME49_231900 or TGME49_266270 or TGME49_205430 | -
R03172: (S)-2-methylbutanoyl-CoA:acceptor 2,3-oxidoreductase | Acceptor + (S)-2-Methylbutanoyl-CoA ⇌ Reduced acceptor + 2-Methylbut-2-enoyl-CoA | unknownCompartment1 | - | TGME49_231900 or TGME49_266270 or TGME49_205430 | -
R04204: (2S,3S)-3-Hydroxy-2-methylbutanoyl-CoA hydro-liase | (2S,3S)-3-Hydroxy-2-methylbutanoyl-CoA ⇌ H2O + 2-Methylbut-2-enoyl-CoA | unknownCompartment1 | - | TGME49_232090 or TGME49_317705 or TGME49_310830 or TGME49_202140 or TGME49_242390 | -
R04224: (S)-3-Hydroxyisobutyryl-CoA hydro-lyase | H2O + 2-Methylprop-2-enoyl-CoA ⇌ (S)-3-Hydroxyisobutyryl-CoA | unknownCompartment1 | - | TGME49_232090 or TGME49_317705 or TGME49_310830 or TGME49_202140 or TGME49_242390 | -
R05064: (S)-3-Hydroxyisobutyryl-CoA hydrolase | H2O + (S)-3-Hydroxyisobutyryl-CoA ⇌ CoA + (S)-3-Hydroxyisobutyrate | unknownCompartment1 | - | TGME49_317705 or TGME49_224090 or TGME49_294190 | -
R04095: 3-methylbutanoyl-CoA:electron-transfer flavoprotein 2,3-oxidoreductase | FAD + 3-Methylbutanoyl-CoA ⇌ FADH2 + 3-Methylcrotonyl-CoA | unknownCompartment1 | - | TGME49_231900 or TGME49_266270 or TGME49_205430 | -
R04137: 3-hydroxyisovaleryl-CoA hydro-lyase | 3-Hydroxyisovaleryl-CoA ⇌ H2O + 3-Methylcrotonyl-CoA | unknownCompartment1 | - | TGME49_232090 or TGME49_317705 or TGME49_310830 or TGME49_202140 or TGME49_242390 | -
R07618: enzyme N6-(dihydrolipoyl)lysine:NAD+ oxidoreductase | NAD+ + Enzyme N6-(dihydrolipoyl)lysine ⇌ NADH + H+ + Enzyme N6-(lipoyl)lysine | unknownCompartment1 | - | PDHE3I or TGME49_219130 or PDHE3II or TGME49_309730 or TGME49_246920 | -

Genes: TGME49_301120, TGME49_273740, TGME49_222160, TGME49_257480, TGME49_311370, TGME49_297850, TGME49_266640, TGME49_232580, TGME49_219230, TGME49_204460, TGME49_284190, ACC1, ACC2, TGME49_269680, TGME49_269110, TGME49_317705, TGME49_310830, TGME49_202140, TGME49_224090, TGME49_242390, LSD1, TGME49_275420, TGME49_231900, TGME49_266270, TGME49_205430, PDHE2, TGME49_219550, TGME49_319920, TGME49_248400, TGME49_294820, TGME49_236980, TGME49_310080, TGME49_297220, TGME49_247760, TGME49_243800, TGME49_310150, TGME49_276155, TGME49_232090, TGME49_253960, TGME49_217740, TGME49_271888, TGME49_269120, HAD2SCP2, TGME49_290890, TGME49_269400, TGME49_226300, TGME49_306450, TGME49_294190, TGME49_263430, TGME49_272410, PDHE1A, TGME49_239490, TGME49_292100, PDHE1B, TGME49_314400, PDHE3I, TGME49_219130, PDHE3II, TGME49_309730, TGME49_246920